One subsystem of SRR9274842.asm1 (Gibbons-Lab/2021_microbiome_course_data), a genome-scale metabolic model of an organism or community that the file does not name: 13 reactions and 17 genes.
The model file names no subsystems; reactions are grouped by the subsystem or pathway that their identifiers have in BiGG, VMH, KEGG or MetaCyc, so a group may be only a fragment of its pathway.

- (S)-2-Hydroxyglutarate + NAD+ ⇌ 2-Oxoglutarate + H+ + NADH in the cytosol. (S)-alpha-hydroxyglutarate dehydrogenase (EC 1.1.1.272, 1.1.1.399), encoded by k141_446_65.
- NADP+ + D-Serine ⇌ 2-Aminomalonate semialdehyde + H+ + NADPH in the cytosol. D-serine dehydrogenase, encoded by k141_108_18.
- NADP+ + L-Serine ⇌ 2-Aminomalonate semialdehyde + H+ + NADPH in the cytosol. L-serine dehydrogenase (EC 1.1.1.276), encoded by k141_108_18.
- ATP + (R)-Glycerate → D-Glycerate 2-phosphate + ADP + H+ in the cytosol. Glycerate kinase (EC 2.7.1.165, 2.7.1.31), encoded by k141_205_18.
- L-Aspartate 4-semialdehyde + H+ + NADH → L-Homoserine + NAD+ in the cytosol. Homoserine dehydrogenase  NADH   irreversible (EC 1.1.1.3), encoded by k141_239_37.
- 3-Phospho-D-glycerate + NAD+ → 3-Phosphohydroxypyruvate + H+ + NADH in the cytosol. Phosphoglycerate dehydrogenase (EC 1.1.1.95), encoded by k141_100_14 or k141_105_176 or k141_108_5 or k141_446_65.
- 3-Phosphohydroxypyruvate + L-Glutamate → 2-Oxoglutarate + O-Phospho-L-serine in the cytosol. Phosphoserine transaminase (EC 2.6.1.52), encoded by k141_100_13 or k141_137_53.
- H2O + O-Phospho-L-serine → Phosphate + L-Serine in the cytosol. Phosphoserine phosphatase (L-serine) (EC 3.1.3.3), encoded by k141_350_21.
- L-Serine + 5,6,7,8-Tetrahydrofolate ⇌ Glycine + H2O + 5,10-Methylenetetrahydrofolate in the cytosol. Glycine hydroxymethyltransferase, reversible (EC 2.1.2.1), encoded by k141_100_114.
- Acetyl-CoA + Glycine ⇌ L-2-Amino-3-oxobutanoate + CoA in the cytosol. Glycine C-acetyltransferase (EC 2.3.1.29, 2.3.1.37), encoded by k141_105_102.
- L-Serine → Ammonium + Pyruvate in the cytosol. L-serine deaminase (EC 4.3.1.15, 4.3.1.17, 4.3.1.19), encoded by k141_300_81 or k141_446_48.
- D-Serine → Ammonium + Pyruvate in the cytosol. D-serine deaminase (EC 4.3.1.18), encoded by k141_300_81.
- NAD+ + L-Threonine → L-2-Amino-3-oxobutanoate + H+ + NADH in the cytosol. L-threonine dehydrogenase (EC 1.1.1.103), encoded by k141_105_103 or k141_181_69 or k141_458_12.

Genes: k141_446_65, k141_108_18, k141_100_114, k141_105_102, k141_205_18, k141_239_37, k141_100_14, k141_105_176, k141_108_5, k141_100_13, k141_137_53, k141_350_21, k141_300_81, k141_446_48, k141_105_103, k141_181_69, k141_458_12

Subsystem: Glycine and Serine Metabolism